One subsystem of AGORA2 Klebsiella pneumoniae VAKPC278, a genome-scale metabolic model of Klebsiella pneumoniae VAKPC278, version 2.01: 3 reactions and 5 genes.
Reactions are grouped by the subsystem they have in other AGORA2 strains.

1. Superoxide Dismutase, EC 1.15.1.1
   2 H+ + 2 superoxide -> Hydrogen peroxide + O2  (cytoplasm)
   Genes: Y976_RS08555 or Y976_RS19510 or Y976_RS19560

2. hydrogen peroxide reductase (thioredoxin), EC 1.11.1.7
   Hydrogen peroxide + Reduced thioredoxin -> 2 H2O + Oxidized thioredoxin  (cytoplasm)
   Genes: Y976_RS08235

3. Hydrogen-Peroxide:Hydrogen-Peroxide Oxidoreductase Ec:1.11.1.6
   2 Hydrogen peroxide -> 2 H2O + O2  (cytoplasm)
   Genes: Y976_RS22810 or Y976_RS22810

Genes: Y976_RS08555, Y976_RS19510, Y976_RS19560, Y976_RS08235, Y976_RS22810

Subsystem: ROS detoxification